One subsystem of iJV803_M_album_BG8_GEM (juanvillada/iJV803), a genome-scale metabolic model of an organism or community that the file does not name: 20 reactions and 24 genes.
The model file names no subsystems; reactions are grouped by the subsystem or pathway that their identifiers have in BiGG, VMH, KEGG or MetaCyc, so a group may be only a fragment of its pathway.

1. ITP:oxaloacetate carboxy-lyase (transphosphorylating), EC 4.1.1.32
   Oxaloacetate-c + ITP-c ⇌ CO2-e + Phosphoenolpyruvate-c + IDP-c  (cytosol)
   Genes: Malb_1095

2. 2-Phospho-D-glycerate hydro-lyase, EC 4.2.1.11
   2-Phospho-D-glycerate-c ⇌ H2O-e + Phosphoenolpyruvate-c  (cytosol)
   Genes: Malb_3778 or Malb_4050

3. Acetaldehyde:NAD+ oxidoreductase, EC 1.2.1.3, 1.2.1.5
   H2O-e + NAD-c + Acetaldehyde-c → 2 H-e + NADH-c + Acetate-e  (cytosol)
   Genes: Malb_3718

4. Acetate:CoA ligase (AMP-forming), EC 6.2.1.1
   ATP-c + CoA-c + Acetate-e → PPi-e + H-e + Acetyl-CoA-c + AMP-c  (cytosol)
   Genes: Malb_537

5. acetyl-CoA:enzyme N6-(dihydrolipoyl)lysine S-acetyltransferase, EC 2.3.1.12
   Acetyl-CoA-c + Dihydrolipoamide-c ⇌ CoA-c + Acetyldihydrolipoamide-c  (cytosol)
   Genes: Malb_2625

6. 2-(alpha-Hydroxyethyl)thiamine diphosphate:lipoamide, EC 1.2.4.1
   Lipoamide-c + 2-Hydroxyethyl-ThPP-c ⇌ TPP-c + Acetyldihydrolipoamide-c  (cytosol)
   Genes: Malb_2852

7. pyruvate:thiamin diphosphate acetaldehydetransferase, EC 1.2.4.1, 2.2.1.6, 4.1.1.1
   H-e + TPP-c + Pyruvate-c → 2-Hydroxyethyl-ThPP-c + CO2-e  (cytosol)
   Genes: (Malb_1132 and Malb_1023) or Malb_2852

8. D-Glyceraldehyde-3-phosphate:NAD+ oxidoreductase(phosphorylating), EC 1.2.1.12, 1.2.1.59
   Phosphate-e + NAD-c + Glyceraldehyde3-phosphate-c ⇌ H-e + NADH-c + 1-3-Bisphospho-D-glycerate-c  (cytosol)
   Genes: Malb_3040

9. 3-Phospho-D-glyceroyl phosphate 2,3-phosphomutase, EC 5.4.2.1, 5.4.2.4
   H-e + 1-3-Bisphospho-D-glycerate-c ⇌ DPG-c  (cytosol)
   Genes: Malb_669

10. (S)-Lactate:NAD+ oxidoreductase, EC 1.1.1.27
   NAD-c + L-Lactate-e ⇌ H-e + NADH-c + Pyruvate-c  (cytosol)
   Genes: Malb_1451 or Malb_1451

11. Ethanol:NAD+ oxidoreductase, EC 1.1.1.1, 1.1.1.71
   NAD-c + Ethanol-c ⇌ H-e + NADH-c + Acetaldehyde-c  (cytosol)
   Genes: Malb_1011 or Malb_1345 or Malb_1567 or Malb_1345 or Malb_1567 or Malb_1011

12. ATP:pyruvate O2-phosphotransferase, EC 2.7.1.40
   ATP-c + Pyruvate-c → H-e + ADP-c + Phosphoenolpyruvate-c  (cytosol)
   Genes: Malb_3277

13. GTP:oxaloacetate carboxy-lyase (transphosphorylating), EC 4.1.1.32
   GTP-c + Oxaloacetate-c → CO2-e + GDP-c + Phosphoenolpyruvate-c  (cytosol)
   Genes: Malb_1095

14. D-Glyceraldehyde-3-phosphate ketol-isomerase, EC 5.3.1.1
   Glyceraldehyde3-phosphate-c ⇌ Glycerone-phosphate-c  (cytosol)
   Genes: Malb_1593

15. ATP:D-glucose 6-phosphotransferase, EC 2.7.1.1, 2.7.1.2
   ATP-c + beta-D-Glucose-c → H-e + ADP-c + beta-D-Glucose-6-phosphate-c  (cytosol)
   Genes: Malb_1495

16. beta-D-Glucose 6-phosphate ketol-isomerase, EC 5.3.1.9
   beta-D-Glucose-6-phosphate-c ⇌ D-fructose-6-phosphate-c  (cytosol)
   Genes: Malb_519 or Malb_2745

17. alpha-D-Glucose 6-phosphate ketol-isomerase, EC 5.1.3.15, 5.3.1.9
   D-glucose-6-phosphate-c ⇌ beta-D-Glucose-6-phosphate-c  (cytosol)
   Genes: Malb_2745 or Malb_519

18. 2-Phospho-D-glycerate 2,3-phosphomutase, EC 5.4.2.1, 5.4.2.11, 5.4.2.12
   2-Phospho-D-glycerate-c ⇌ 3-Phosphoglycerate-c  (cytosol)
   Genes: Malb_301 or Malb_1860

19. ATP:3-phospho-D-glycerate 1-phosphotransferase, EC 2.7.2.3
   ATP-c + 3-Phosphoglycerate-c → ADP-c + 1-3-Bisphospho-D-glycerate-c  (cytosol)
   Genes: Malb_1631

20. alpha-D-Glucose 1-phosphate 1,6-phosphomutase, EC 5.4.2.2, 5.4.2.5
   Glucose-1-phosphate-c ⇌ D-glucose-6-phosphate-c  (cytosol)
   Genes: Malb_1258 or Malb_669

Genes: Malb_2852, Malb_1095, Malb_3277, Malb_3040, Malb_3718, Malb_519, Malb_2745, Malb_1451, Malb_1593, Malb_2625, Malb_1495, Malb_1631, Malb_301, Malb_1860, Malb_1011, Malb_1345, Malb_1567, Malb_1132, Malb_1023, Malb_3778, Malb_4050, Malb_537, Malb_669, Malb_1258

Subsystem: Glycolysis / Gluconeogenesis